Path2Models BMID000000141524: Carbon fixation pathways in prokaryotes
Organism: Thiomonas intermedia (strain K12)
31 reactions and 77 genes.
The model assigns no subsystems; reactions are grouped by the KEGG pathway of their KEGG reaction, so a group may be only a fragment of its pathway. Arrows are two-way because the pipeline did not curate directions.

1. Succinate:CoA ligase (ADP-forming), EC 6.2.1.4, 6.2.1.5
   ADP + phosphate + succinyl-CoA(5-) ⇌ CoA + succinate(2-) + ATP  (intracellular)
   Genes: Tint_0802 or Tint_0803

2. Succinate:(acceptor) oxidoreductase, EC 1.3.5.1, 1.3.99.1
   H(+) + succinate(2-) + FAD ⇌ H(+) + FADH2 + fumarate(2-)  (intracellular)
   Genes: Tint_2337 or Tint_2338 or Tint_2339 or Tint_2340

3. (S)-malate hydro-lyase (fumarate-forming), EC 4.2.1.2
   H2O + fumarate(2-) ⇌ (S)-malate  (intracellular)
   Genes: Tint_1698 or Tint_2072 or MetaCyc_GH6C_1722_MONOMER

4. (S)-malate:NAD+ oxidoreductase, EC 1.1.1.299, 1.1.1.37, 1.1.1.38
   H(+) + NADH(2-) + oxaloacetate ⇌ NAD(+) + (S)-malate  (intracellular)
   Genes: Tint_2342

5. succinyl-CoA:malate CoA-transferase, EC 2.8.3.-
   succinyl-CoA(5-) + (S)-malate ⇌ (S)-malyl-CoA + succinate(2-)  (intracellular)
   Genes: Tint_0802 or Tint_0803

6. (3S)-3-carboxy-3-hydroxypropanoyl-CoA glyoxylate-lyase (acetyl-CoA-forming), EC 4.1.3.24
   acetyl-CoA(4-) + glyoxylate ⇌ (S)-malyl-CoA  (intracellular)

7. (S)-3-Hydroxybutanoyl-CoA:NAD+ oxidoreductase, EC 1.1.1.157, 1.1.1.211, 1.1.1.35
   H(+) + NADH(2-) + acetoacetyl-CoA(4-) ⇌ (S)-3-hydroxybutanoyl-CoA(4-) + NAD(+)  (intracellular)
   Genes: Tint_1595 or Tint_2601 or Tint_3007

8. (S)-3-Hydroxybutanoyl-CoA hydro-lyase, EC 4.2.1.-, 4.2.1.116, 4.2.1.17, 4.2.1.55
   H2O + crotonoyl-CoA(4-) ⇌ (S)-3-hydroxybutanoyl-CoA(4-)  (intracellular)
   Genes: Tint_0302 or MetaCyc_GH6C_303_MONOMER or MetaCyc_GH6C_696_MONOMER or MetaCyc_GH6C_1322_MONOMER or MetaCyc_GH6C_2638_MONOMER or MetaCyc_GH6C_2763_MONOMER or MetaCyc_GH6C_3055_MONOMER or MetaCyc_GH6C_3057_MONOMER

9. 5-methyltetrahydrofolate:NAD+ oxidoreductase, EC 1.5.1.20
   H(+) + NADH(2-) + (6R)-5,10-methylenetetrahydrofolate ⇌ 5-methyltetrahydrofolate(2-) + NAD(+)  (intracellular)
   Genes: Tint_2218 or MetaCyc_GH6C_2252_MONOMER

10. isocitrate hydro-lyase (cis-aconitate-forming), EC 4.2.1.3
   H2O + cis-aconitate(3-) ⇌ isocitrate(3-)  (intracellular)
   Genes: Tint_2347

11. Isocitrate:NADP+ oxidoreductase (decarboxylating), EC 1.1.1.42
   CO(2) + 2-oxoglutarate + NADPH ⇌ NADP(+) + isocitrate(3-)  (intracellular)
   Genes: Tint_1393 or Tint_2512

12. 3-hydroxypropionate:NADP+ oxidoreductase, EC 1.1.1.-, 1.1.1.298
   H(+) + 3-oxopropanoate + NADPH ⇌ NADP(+) + 3-hydroxypropanoate  (intracellular)
   Genes: Tint_0894

13. 3-oxopropanoate:NADP+ oxidoreductase (CoA-malonylating), EC 1.2.1.-, 1.2.1.18, 1.2.1.75
   H(+) + malonyl-CoA(5-) + NADPH ⇌ CoA + 3-oxopropanoate + NADP(+)  (intracellular)
   Genes: Tint_0732

14. 5,10-methylenetetrahydrofolate:NADP+ oxidoreductase, EC 1.5.1.5
   (6R)-5,10-methylenetetrahydrofolate + NADP(+) ⇌ (6R)-5,10-methenyltetrahydrofolate + NADPH  (intracellular)
   Genes: Tint_2310 or MetaCyc_GH6C_2345_MONOMER

15. 5,10-Methenyltetrahydrofolate 5-hydrolase (decyclizing), EC 3.5.4.9, 6.3.4.3
   H2O + (6R)-5,10-methenyltetrahydrofolate ⇌ H(+) + 10-formyltetrahydrofolate(2-)  (intracellular)
   Genes: Tint_2310 or MetaCyc_GH6C_2345_MONOMER

16. Formate:tetrahydrofolate ligase (ADP-forming), EC 3.5.4.9, 6.3.4.3
   ATP + formate + (6S)-5,6,7,8-tetrahydrofolate ⇌ 10-formyltetrahydrofolate(2-) + ADP + phosphate  (intracellular)
   Genes: Tint_0545 or Tint_2422 or Tint_2712 or MetaCyc_GH6C_2345_MONOMER

17. formate:NADP+ oxidoreductase, EC 1.2.1.2, 1.2.1.43
   formate + NADP(+) ⇌ CO(2) + NADPH  (intracellular)
   Genes: Tint_0005 or Tint_2957 or Tint_2959 or Tint_2960 or MetaCyc_GH6C_5_MONOMER or MetaCyc_GH6C_3002_MONOMER or MetaCyc_GH6C_3004_MONOMER

18. phosphate:oxaloacetate carboxy-lyase (adding phosphate;phosphoenolpyruvate-forming), EC 4.1.1.31
   H(+) + oxaloacetate + phosphate ⇌ CO(2) + H2O + phosphoenolpyruvate  (intracellular)
   Genes: Tint_1837

19. pyruvate:ferredoxin 2-oxidoreductase (CoA-acetylating), EC 1.2.7.-, 1.2.7.1
   H(+) + CO(2) + reduced ferredoxin + acetyl-CoA(4-) ⇌ CoA + oxidized ferredoxin + pyruvate  (intracellular)
   Genes: Tint_0057 or Tint_0441 or Tint_0442 or Tint_0443 or Tint_1346 or Tint_1808 or Tint_2305 or Tint_2306 or Tint_2307 or MetaCyc_GH6C_3191_MONOMER

20. 2-oxoglutarate:ferredoxin oxidoreductase (decarboxylating), EC 1.2.7.3
   2 H(+) + CO(2) + 2 reduced ferredoxin + succinyl-CoA(5-) ⇌ CoA + 2 oxidized ferredoxin + 2-oxoglutarate  (intracellular)
   Genes: Tint_0057 or Tint_1344 or Tint_1345 or Tint_1346 or Tint_1808 or Tint_2305

21. ATP:pyruvate,water phosphotransferase, EC 2.7.9.2
   H2O + pyruvate + ATP ⇌ 2 H(+) + AMP + phosphoenolpyruvate + phosphate  (intracellular)
   Genes: Tint_0437 or Tint_2122 or Tint_0807 or Tint_2191 or MetaCyc_GH6C_2153_MONOMER or MetaCyc_GH6C_442_MONOMER

22. Pyruvate:carbon-dioxide ligase (ADP-forming), EC 6.4.1.1
   pyruvate + ATP + bicarbonate ⇌ H(+) + oxaloacetate + ADP + phosphate  (intracellular)
   Genes: MetaCyc_GH6C_2407_MONOMER

23. acetyl-CoA:oxaloacetate C-acetyltransferase [(pro-S)-carboxymethyl-forming, ADP-phosphorylating], EC 2.3.3.8, 4.1.3.6
   CoA + citrate + ATP ⇌ acetyl-CoA(4-) + oxaloacetate + ADP + phosphate  (intracellular)
   Genes: Tint_2335

24. Acetate:CoA ligase (AMP-forming), EC 6.2.1.1
   diphosphate(3-) + AMP + acetyl-CoA(4-) ⇌ CoA + acetate + ATP  (intracellular)
   Genes: Tint_0943 or Tint_2070 or MetaCyc_GH6C_2101_MONOMER

25. ATP:acetate phosphotransferase, EC 2.7.2.1, 2.7.2.15
   acetyl phosphate(2-) + ADP ⇌ acetate + ATP  (intracellular)
   Genes: Tint_1146 or MetaCyc_GH6C_1160_MONOMER

26. Acetyl-CoA:acetyl-CoA C-acetyltransferase, EC 2.3.1.16, 2.3.1.9
   CoA + acetoacetyl-CoA(4-) ⇌ 2 acetyl-CoA(4-)  (intracellular)
   Genes: Tint_1316 or Tint_1594 or Tint_2730

27. acetyl-CoA:phosphate acetyltransferase, EC 2.3.1.8
   CoA + acetyl phosphate(2-) ⇌ acetyl-CoA(4-) + phosphate  (intracellular)
   Genes: Tint_1147 or MetaCyc_GH6C_1161_MONOMER

28. Acetyl-CoA:carbon-dioxide ligase (ADP-forming), EC 6.4.1.2
   H(+) + malonyl-CoA(5-) + ADP + phosphate ⇌ acetyl-CoA(4-) + ATP + bicarbonate  (intracellular)
   Genes: Tint_0425 or Tint_2322 or Tint_2370 or Tint_2371

29. citrate hydro-lyase (cis-aconitate-forming), EC 4.2.1.3, 4.2.1.4
   H2O + cis-aconitate(3-) ⇌ citrate  (intracellular)
   Genes: Tint_2347 or MetaCyc_GH6C_2382_MONOMER

30. (R)-Methylmalonyl-CoA CoA-carbonylmutase, EC 5.4.99.2
   succinyl-CoA(5-) ⇌ (R)-methylmalonyl-CoA(5-)  (intracellular)
   Genes: Tint_2187

31. 3-Hydroxypropionyl-CoA hydro-lyase, EC 4.2.1.116, 4.2.1.17
   H2O + acryloyl-CoA(4-) ⇌ 3-hydroxypropanoyl-CoA(4-)  (intracellular)
   Genes: Tint_0302

Genes: Tint_0943, Tint_2070, MetaCyc_GH6C_2101_MONOMER, Tint_0802, Tint_0803, Tint_1698, Tint_2072, MetaCyc_GH6C_1722_MONOMER, Tint_2347, MetaCyc_GH6C_2382_MONOMER, Tint_2342, Tint_1595, Tint_2601, Tint_3007, Tint_0302, MetaCyc_GH6C_303_MONOMER, MetaCyc_GH6C_696_MONOMER, MetaCyc_GH6C_1322_MONOMER, MetaCyc_GH6C_2638_MONOMER, MetaCyc_GH6C_2763_MONOMER, MetaCyc_GH6C_3055_MONOMER, MetaCyc_GH6C_3057_MONOMER, Tint_1316, Tint_1594, Tint_2730, Tint_0894, Tint_2187, Tint_1147, MetaCyc_GH6C_1161_MONOMER, Tint_1146, MetaCyc_GH6C_1160_MONOMER, Tint_1393, Tint_2512, Tint_1837, Tint_0437, Tint_2122, Tint_0807, Tint_2191, MetaCyc_GH6C_2153_MONOMER, MetaCyc_GH6C_442_MONOMER, Tint_0425, Tint_2322, Tint_2370, Tint_2371, Tint_0732, Tint_2337, Tint_2338, Tint_2339, Tint_2340, Tint_2218, MetaCyc_GH6C_2252_MONOMER, Tint_2310, MetaCyc_GH6C_2345_MONOMER, Tint_0545, Tint_2422, Tint_2712, Tint_0057, Tint_0441, Tint_0442, Tint_0443, Tint_1346, Tint_1808, Tint_2305, Tint_2306, Tint_2307, MetaCyc_GH6C_3191_MONOMER, Tint_2335, Tint_1344, Tint_1345, Tint_0005, Tint_2957, Tint_2959, Tint_2960, MetaCyc_GH6C_5_MONOMER, MetaCyc_GH6C_3002_MONOMER, MetaCyc_GH6C_3004_MONOMER, MetaCyc_GH6C_2407_MONOMER